A KEGG organism pathway
Organism: Capnocytophaga sp. FDAARGOS_737 (Prokaryotes > Bacteria > Bacteroidota > Capnocytophaga)
Projected from a reference pathway through KEGG orthologs, so not all of it need apply to this organism.
Only part of this genome's gene assignments is listed here.

Reactions:
- Lactosylceramide => Glucosylceramide. Lactosylceramide + H2O <=> Glucosylceramide + D-Galactose (R03355, EC 3.2.1.23). Catalysed by beta-galactosidase: FOC45_07690, FOC45_10685, FOC45_11290.
- Gangliotriaosylceramide-II3 sulfate => Lactosylceramide sulfate. Gangliotriaosylceramide-II3 sulfate + H2O <=> Lactosylceramide sulfate + N-Acetyl-D-galactosamine (R12963, EC 3.2.1.52). Catalysed by hexosaminidase: FOC45_01120, FOC45_02860, FOC45_06405.
- GM4 => Galactosylceramide. Galactosylceramide + N-Acetylneuraminate <=> GM4 + H2O (R04018, EC 3.2.1.18). Catalysed by sialidase-1: FOC45_07280.
- Globoside => alpha-D-Galactosyl-(1->4)-beta-D-galactosyl-(1->4)-beta-D-glucosyl-(1<->1)-ceramide. alpha-D-Galactosyl-(1->4)-beta-D-galactosyl-(1->4)-beta-D-glucosyl-(1<->1)-ceramide + N-Acetyl-D-galactosamine <=> Globoside + H2O (R04184, EC 3.2.1.52). Catalysed by hexosaminidase: FOC45_01120, FOC45_02860, FOC45_06405.
- N-Acetyl-D-galactosaminyl-(N-acetylneuraminyl)-D-galactosyl-D-glucosylceramide => GM3. N-Acetyl-D-galactosaminyl-(N-acetylneuraminyl)-D-galactosyl-D-glucosylceramide + H2O <=> GM3 + N-Acetyl-D-galactosamine (R04586, EC 3.2.1.52). Catalysed by hexosaminidase: FOC45_01120, FOC45_02860, FOC45_06405.
- GM3 => Lactosylceramide. Lactosylceramide + N-Acetylneuraminate <=> GM3 + H2O (R03491, EC 3.2.1.18). Catalysed by sialidase-1: FOC45_07280.
- GA2 => Lactosylceramide. GA2 + H2O <=> Lactosylceramide + N-Acetyl-D-galactosamine (R03492, EC 3.2.1.52). Catalysed by hexosaminidase: FOC45_01120, FOC45_02860, FOC45_06405.

This pathway is Sphingolipid metabolism - Capnocytophaga sp. FDAARGOS_737.
KEGG pathway capf00600
Class: Metabolism > Lipid metabolism
